One subsystem of BH (cumbof/muODE), a genome-scale metabolic model of an organism or community that the file does not name: 5 reactions and 1 gene.

reaction | equation | compartment | EC | gene rule | PMID
acyl-CoA oxidase (octadecanoyl-CoA), peroxisomal | H+ + O2 + strcoa -> H2O2 + (2E)-Octadecenoyl-CoA | cytosol | 1.3.3.6 | CP136423_1_2048 | -
acyl-CoA oxidase (hexadecanoyl-CoA), peroxisomal | O2 + Palmitoyl-CoA -> H2O2 + (2E)-Hexadecenoyl-CoA | cytosol | 1.3.3.6 | CP136423_1_2048 | -
acyl-CoA oxidase | O2 + Myristoyl-CoA -> H2O2 + (2E)-Tetradecenoyl-CoA | cytosol | 1.3.3.6 | CP136423_1_2048 | -
acyl-CoA oxidase (dodecanoyl-CoA), peroxisomal | O2 + Lauroyl-CoA -> H2O2 + (2E)-Dodecenoyl-CoA | cytosol | 1.3.3.6 | CP136423_1_2048 | -
acyl-CoA oxidase (decanoyl-CoA), peroxisomal | O2 + Decanoyl-CoA -> H2O2 + (2E)-Decenoyl-CoA | cytosol | 1.3.3.6 | CP136423_1_2048 | -

Subsystem: methyl ketone biosynthesis (engineered)